Path2Models BMID000000141684: Aminoacyl-tRNA biosynthesis
Organism: Agrobacterium vitis (strain S4 / ATCC BAA-846)
27 reactions and 60 genes.
The model assigns no subsystems; reactions are grouped by the KEGG pathway of their KEGG reaction, so a group may be only a fragment of its pathway. Arrows are two-way because the pipeline did not curate directions.

- H(+) + phosphate + L-selenocysteinyl-tRNA(Sec) <=> selenophosphate + L-seryl-tRNA(Sec) in the intracellular. selenophosphate:L-seryl-tRNASec selenium transferase (EC 2.9.1.1), encoded by Avi_5094 or MetaCyc_GH2Y_3391_MONOMER.
- H(+) + ATP + L-serine + tRNA(Sec) <=> diphosphate(3-) + AMP + L-seryl-tRNA(Sec) in the intracellular. L-serine:tRNASec ligase (AMP-forming) (EC 6.1.1.11), encoded by Avi_2665 or MetaCyc_GH2Y_2002_MONOMER.
- ATP + L-glutamate + tRNA(Glu) <=> diphosphate(3-) + AMP + L-glutamyl-tRNA(Glu) in the intracellular. L-glutamate:tRNA(Glu) ligase (AMP-forming) (EC 6.1.1.17, 6.1.1.24), encoded by Avi_3858 or MetaCyc_GH2Y_2887_MONOMER or MetaCyc_GH2Y_3006_MONOMER.
- H2O + ATP + L-glutamine zwitterion + L-glutamyl-tRNA(Glu) <=> 2 H(+) + ADP + L-glutamate + Gln-tRNA(Gln) + phosphate in the intracellular. Glu-tRNA(Gln):L-glutamine amido-ligase(ADP-forming) (EC 6.3.5.7), encoded by Avi_1770 or Avi_1773 or Avi_1781 or Avi_5648 or Avi_5886 or Avi_7392 or MetaCyc_GH2Y_4701_MONOMER or MetaCyc_GH2Y_3536_MONOMER or MetaCyc_GH2Y_3551_MONOMER or MetaCyc_GH2Y_1338_MONOMER or MetaCyc_GH2Y_1339_MONOMER or MetaCyc_GH2Y_1345_MONOMER.
- H(+) + diphosphate(3-) + AMP + Gln-tRNA(Gln) <=> ATP + L-glutamine zwitterion + tRNA(Gln) in the intracellular. L-Glutamine:tRNA(Gln) ligase (AMP-forming) (EC 6.1.1.18), no gene assigned.
- H2O + ATP + L-glutamine zwitterion + L-aspartyl-tRNA(Asn) <=> 2 H(+) + ADP + L-glutamate + Asn-tRNA(Asn) + phosphate in the intracellular. Asp-tRNA(Asn):L-glutamine amido-ligase (ADP-forming) (EC 6.3.5.6), encoded by Avi_1770 or Avi_1773 or Avi_1781 or Avi_5648 or Avi_5886 or Avi_7392 or MetaCyc_GH2Y_1338_MONOMER.
- H(+) + diphosphate(3-) + AMP + Asn-tRNA(Asn) <=> L-asparagine zwitterion + ATP + tRNA(Asn) in the intracellular. L-Asparagine:tRNA(Asn) ligase (AMP-forming) (EC 6.1.1.22), no gene assigned.
- ATP + L-aspartate(1-) + tRNA(Asn) <=> diphosphate(3-) + AMP + L-aspartyl-tRNA(Asn) in the intracellular. L-Aspartate:tRNAAsp ligase (AMP-forming) (EC 6.1.1.-, 6.1.1.23), no gene assigned.
- ATP + L-aspartate(1-) + tRNA(Asp) <=> diphosphate(3-) + AMP + L-aspartyl-tRNA(Asn) in the intracellular. L-Aspartate:tRNA(Asp) ligase (AMP-forming) (EC 6.1.1.12, 6.1.1.23), encoded by Avi_1592 or MetaCyc_GH2Y_1205_MONOMER.
- H(+) + diphosphate(3-) + AMP + L-isoleucyl-tRNA(Ile) <=> L-isoleucine zwitterion + ATP + tRNA(Ile) in the intracellular. L-Isoleucine:tRNA(Ile) ligase (AMP-forming) (EC 6.1.1.5), encoded by Avi_5819 or MetaCyc_GH2Y_3990_MONOMER.
- H(+) + diphosphate(3-) + AMP + L-histidyl-tRNA(His) <=> L-histidine zwitterion + ATP + tRNA(His) in the intracellular. L-Histidine:tRNA(His) ligase (AMP-forming) (EC 6.1.1.21), encoded by Avi_5801 or MetaCyc_GH2Y_3976_MONOMER.
- H(+) + diphosphate(3-) + AMP + L-phenylalanyl-tRNA(Phe) <=> ATP + tRNA(Phe) + L-phenylalanine in the intracellular. L-Phenylalanine:tRNA(Ala) ligase (AMP-forming) (EC 6.1.1.20), encoded by Avi_0208 or Avi_0209 or MetaCyc_GH2Y_168_MONOMER or MetaCyc_GH2Y_169_MONOMER.
- 2 H(+) + diphosphate(3-) + AMP + Arg-tRNA(Arg) <=> ATP + L-argininium(1+) + tRNA(Arg) in the intracellular. L-Arginine:tRNA(Arg) ligase (AMP-forming) (EC 6.1.1.19), encoded by Avi_2675 or MetaCyc_GH2Y_2010_MONOMER.
- H(+) + ATP + L-cysteine zwitterion + tRNA(Cys) <=> diphosphate(3-) + AMP + L-cysteinyl-tRNA(Cys) in the intracellular. L-Cysteine:tRNA(Cys) ligase (AMP-forming) (EC 6.1.1.16), encoded by Avi_1487 or MetaCyc_GH2Y_1127_MONOMER.
- H(+) + diphosphate(3-) + AMP + glycyl-tRNA(Gly) <=> glycine + ATP + tRNA(Gly) in the intracellular. glycine:tRNA(Gly) ligase (AMP-forming) (EC 6.1.1.14), encoded by Avi_0951 or Avi_0956 or MetaCyc_GH2Y_727_MONOMER or MetaCyc_GH2Y_729_MONOMER.
- H(+) + diphosphate(3-) + AMP + L-seryl-tRNA(Ser) <=> ATP + L-serine + tRNA(Ser) in the intracellular. L-Serine:tRNA(Ser) ligase (AMP-forming) (EC 6.1.1.11), encoded by Avi_2665 or MetaCyc_GH2Y_2002_MONOMER.
- H(+) + diphosphate(3-) + AMP + Met-tRNA(Met) <=> ATP + L-methionine zwitterion + tRNA(Met) in the intracellular. L-Methionine:tRNAMet ligase (AMP-forming) (EC 6.1.1.10), encoded by Avi_2158 or MetaCyc_GH2Y_1618_MONOMER.
- H(+) + diphosphate(3-) + AMP + L-valyl-tRNA(Val) <=> L-valine zwitterion + ATP + tRNA(Val) in the intracellular. L-Valine:tRNAVal ligase (AMP-forming) (EC 6.1.1.9), encoded by Avi_2683 or MetaCyc_GH2Y_3527_MONOMER or MetaCyc_GH2Y_2016_MONOMER.
- H(+) + diphosphate(3-) + AMP + Ala-tRNA(Ala) <=> ATP + L-alanine zwitterion + tRNA(Ala) in the intracellular. L-Alanine:tRNA(Ala) ligase (AMP-forming) (EC 6.1.1.7), encoded by Avi_2557 or MetaCyc_GH2Y_1419_MONOMER or MetaCyc_GH2Y_1918_MONOMER.
- H(+) + ATP + L-lysinium(1+) + MNXM95609 <=> diphosphate(3-) + AMP + L-lysyl-tRNA(Lys) in the intracellular. L-Lysine:tRNALys ligase (AMP-forming) (EC 6.1.1.6), encoded by Avi_3856 or Avi_6025 or MetaCyc_GH2Y_4162_MONOMER or MetaCyc_GH2Y_2886_MONOMER.
- H(+) + diphosphate(3-) + AMP + Leu-tRNA(Leu) <=> L-leucine zwitterion + ATP + tRNA(Leu) in the intracellular. L-Leucine:tRNA(Leu) ligase (AMP-forming) (EC 6.1.1.4), encoded by Avi_4381 or MetaCyc_GH2Y_3303_MONOMER.
- H(+) + diphosphate(3-) + AMP + L-threonyl-tRNA(Thr) <=> L-threonine zwitterion + ATP + tRNA(Thr) in the intracellular. L-Threonine:tRNA(Thr) ligase (AMP-forming) (EC 6.1.1.3), encoded by Avi_2211 or MetaCyc_GH2Y_1660_MONOMER.
- H(+) + diphosphate(3-) + AMP + L-tryptophyl-tRNA(Trp) <=> ATP + tRNA(Trp) + L-tryptophan zwitterion in the intracellular. L-Tryptophan -tRNA(Trp) ligase (AMP-forming) (EC 6.1.1.2), encoded by Avi_0427 or MetaCyc_GH2Y_341_MONOMER.
- H(+) + diphosphate(3-) + AMP + L-tyrosyl-tRNA(Tyr) <=> ATP + L-tyrosine zwitterion + tRNA(Tyr) in the intracellular. L-Tyrosine:tRNA(Tyr) ligase (AMP-forming) (EC 6.1.1.1), encoded by Avi_2046 or MetaCyc_GH2Y_1535_MONOMER.
- H(+) + diphosphate(3-) + AMP + L-prolyl-tRNA(Pro) <=> L-proline + ATP + tRNA(Pro) in the intracellular. L-proline:tRNA(Pro) ligase (AMP-forming) (EC 6.1.1.15), encoded by Avi_1739 or MetaCyc_GH2Y_1314_MONOMER.
- H(+) + ATP + tRNA(Gln) + L-glutamate <=> diphosphate(3-) + AMP + L-glutamyl-tRNA(Glu) in the intracellular. L-Glutamate:tRNA(Gln) ligase (AMP-forming) (EC 6.1.1.24), encoded by MetaCyc_GH2Y_2887_MONOMER.
- (6S)-5,6,7,8-tetrahydrofolate + N-formylmethionyl-tRNA(fMet) <=> 10-formyltetrahydrofolate(2-) + Met-tRNA(Met) in the intracellular. 10-Formyltetrahydrofolate:L-methionyl-tRNA N-formyltransferase (EC 2.1.2.9), encoded by Avi_0541.

Genes: Avi_5094, MetaCyc_GH2Y_3391_MONOMER, Avi_0541, Avi_3858, MetaCyc_GH2Y_2887_MONOMER, MetaCyc_GH2Y_3006_MONOMER, Avi_5819, MetaCyc_GH2Y_3990_MONOMER, Avi_5801, MetaCyc_GH2Y_3976_MONOMER, Avi_0208, Avi_0209, MetaCyc_GH2Y_168_MONOMER, MetaCyc_GH2Y_169_MONOMER, Avi_2675, MetaCyc_GH2Y_2010_MONOMER, Avi_1487, MetaCyc_GH2Y_1127_MONOMER, Avi_0951, Avi_0956, MetaCyc_GH2Y_727_MONOMER, MetaCyc_GH2Y_729_MONOMER, Avi_1592, MetaCyc_GH2Y_1205_MONOMER, Avi_2665, MetaCyc_GH2Y_2002_MONOMER, Avi_2158, MetaCyc_GH2Y_1618_MONOMER, Avi_2683, MetaCyc_GH2Y_3527_MONOMER, MetaCyc_GH2Y_2016_MONOMER, Avi_2557, MetaCyc_GH2Y_1419_MONOMER, MetaCyc_GH2Y_1918_MONOMER, Avi_3856, Avi_6025, MetaCyc_GH2Y_4162_MONOMER, MetaCyc_GH2Y_2886_MONOMER, Avi_4381, MetaCyc_GH2Y_3303_MONOMER, Avi_2211, MetaCyc_GH2Y_1660_MONOMER, Avi_0427, MetaCyc_GH2Y_341_MONOMER, Avi_2046, MetaCyc_GH2Y_1535_MONOMER, Avi_1739, MetaCyc_GH2Y_1314_MONOMER, Avi_1770, Avi_1773, Avi_1781, Avi_5648, Avi_5886, Avi_7392, MetaCyc_GH2Y_4701_MONOMER, MetaCyc_GH2Y_3536_MONOMER, MetaCyc_GH2Y_3551_MONOMER, MetaCyc_GH2Y_1338_MONOMER, MetaCyc_GH2Y_1339_MONOMER, MetaCyc_GH2Y_1345_MONOMER